One subsystem of S20_minglc_871_04-11-2021 (andreas-wagner-uzh/community-assembly-2022), a genome-scale metabolic model of an organism or community that the file does not name: 4 reactions.
The model file names no subsystems; reactions are grouped by the subsystem or pathway that their identifiers have in BiGG, VMH, KEGG or MetaCyc, so a group may be only a fragment of its pathway.

- 3 Malonyl-CoA + Feruloyl-CoA => 4 CoA + 3 CO2 + Homoeriodictyol chalcone in the cytosol. malonyl-CoA:feruloyl-CoA malonyltransferase (cyclizing), no gene assigned.
- NADPH + O2 + H+ + Naringenin => H2O + NADP + Eriodictyol in the cytosol. flavonoid,NADPH:oxygen oxidoreductase (3'-hydroxylating), no gene assigned.
- NADPH + H+ + Aromadendrin => NADP + cis-3,4-Leucopelargonidin in the cytosol. cis-3,4-leucopelargonidin:NADP+ 4-oxidoreductase, no gene assigned.
- NADPH + H+ + Taxifolin => NADP + Resivit in the cytosol. leucocyanidin:NADP+ 4-oxidoreductase, no gene assigned.

Subsystem: Flavonoid biosynthesis